# Phenylalanine, tyrosine and tryptophan biosynthesis - Streptomyces sp. SAT1
KEGG pathway strt00400
Organism: Streptomyces sp. SAT1 (Prokaryotes > Bacteria > Actinomycetota > Streptomyces)
Genes are placed on KEGG's reference pathway by orthology. The organism may not use every step.
Class: Metabolism > Amino acid metabolism

[Tryptophan biosynthesis, chorismate => tryptophan (module M00023, partly present)]
1) Chorismate => Anthranilate. Chorismate + Ammonia <=> Anthranilate + Pyruvate + H2O (R00985, EC 4.1.3.27). Catalysed by anthranilate synthase component I: A8713_07640. Alternatively: Chorismate + L-Glutamine <=> Anthranilate + Pyruvate + L-Glutamate (R00986, EC 4.1.3.27). Catalysed by anthranilate synthase component I: A8713_07640.
2) Anthranilate <=> N-(5-Phospho-D-ribosyl)anthranilate. N-(5-Phospho-D-ribosyl)anthranilate + Diphosphate <=> Anthranilate + 5-Phospho-alpha-D-ribose 1-diphosphate (R01073, EC 2.4.2.18). Catalysed by anthranilate phosphoribosyltransferase: A8713_08135.
3) N-(5-Phospho-D-ribosyl)anthranilate <=> 1-(2-Carboxyphenylamino)-1-deoxy-D-ribulose 5-phosphate (R03509, EC 5.3.1.24). Catalysed by phosphoribosyl isomerase A: A8713_07675.
4) 1-(2-Carboxyphenylamino)-1-deoxy-D-ribulose 5-phosphate <=> Indoleglycerol phosphate. 1-(2-Carboxyphenylamino)-1-deoxy-D-ribulose 5-phosphate <=> Indoleglycerol phosphate + CO2 + H2O (R03508, EC 4.1.1.48). Catalysed by indole-3-glycerol phosphate synthase: A8713_07620.
5) Indoleglycerol phosphate <=> L-Tryptophan. L-Serine + Indoleglycerol phosphate <=> L-Tryptophan + D-Glyceraldehyde 3-phosphate + H2O (R02722, EC 4.2.1.20). Catalysed by tryptophan synthase alpha chain: A8713_07610; tryptophan synthase beta chain: A8713_07615.

[Shikimate pathway, phosphoenolpyruvate + erythrose-4P => chorismate (module M00022, partly present)]
1) Phosphoenolpyruvate + D-Erythrose 4-phosphate => 2-Dehydro-3-deoxy-D-arabino-heptonate 7-phosphate. Phosphoenolpyruvate + D-Erythrose 4-phosphate + H2O <=> 2-Dehydro-3-deoxy-D-arabino-heptonate 7-phosphate + Orthophosphate (R01826, EC 2.5.1.54). Catalysed by 3-deoxy-7-phosphoheptulonate synthase: A8713_08000, A8713_24025.
2) 2-Dehydro-3-deoxy-D-arabino-heptonate 7-phosphate => 3-Dehydroquinate. 2-Dehydro-3-deoxy-D-arabino-heptonate 7-phosphate <=> 3-Dehydroquinate + Orthophosphate (R03083, EC 4.2.3.4). Catalysed by 3-dehydroquinate synthase: A8713_05095.
3) 3-Dehydroquinate <=> 3-Dehydroshikimate. 3-Dehydroquinate <=> 3-Dehydroshikimate + H2O (R03084, EC 4.2.1.10). Catalysed by 3-dehydroquinate dehydratase II: A8713_07265.
4) 3-Dehydroshikimate <=> Shikimate. Reaction R02413. No gene is listed for this step.
5) Shikimate => Shikimate 3-phosphate. Reaction R02412. No gene is listed for this step.
6) Shikimate 3-phosphate <=> 5-O-(1-Carboxyvinyl)-3-phosphoshikimate. Phosphoenolpyruvate + Shikimate 3-phosphate <=> Orthophosphate + 5-O-(1-Carboxyvinyl)-3-phosphoshikimate (R03460, EC 2.5.1.19). Catalysed by 3-phosphoshikimate 1-carboxyvinyltransferase: A8713_21040.
7) 5-O-(1-Carboxyvinyl)-3-phosphoshikimate => Chorismate. 5-O-(1-Carboxyvinyl)-3-phosphoshikimate <=> Chorismate + Orthophosphate (R01714, EC 4.2.3.5). Catalysed by chorismate synthase: A8713_05100.

[Phenylalanine biosynthesis, chorismate => phenylpyruvate => phenylalanine (module M00024, partly present)]
1) Chorismate <=> Prephenate (R01715, EC 5.4.99.5). Catalysed by chorismate mutase: A8713_07535; chorismate mutase: A8713_16935, A8713_19100, A8713_28220; chorismate mutase: A8713_06385.
2) Prephenate => Phenylpyruvate. Prephenate <=> Phenylpyruvate + H2O + CO2 (R01373, EC 4.2.1.51). Catalysed by prephenate dehydratase: A8713_15375.
3) Phenylpyruvate <=> L-Phenylalanine. L-Phenylalanine + 2-Oxoglutarate <=> Phenylpyruvate + L-Glutamate (R00694, EC 2.6.1.1, 2.6.1.9). Catalysed by aspartate aminotransferase: A8713_18515; histidinol-phosphate aminotransferase: A8713_06860, A8713_07690, A8713_15475, A8713_16895.

[Tyrosine biosynthesis, chorismate => HPP => tyrosine (module M00025, partly present)]
1) Chorismate <=> Prephenate. Reaction R01715 (A8713_07535, A8713_16935, A8713_19100, A8713_28220, A8713_06385), as in step 1 of module M00024.
2) Prephenate <=> 3-(4-Hydroxyphenyl)pyruvate. Prephenate + NAD+ <=> 3-(4-Hydroxyphenyl)pyruvate + CO2 + NADH + H+ (R01728, EC 1.3.1.12). Catalysed by prephenate dehydrogenase: A8713_06380.
3) 3-(4-Hydroxyphenyl)pyruvate <=> L-Tyrosine. L-Tyrosine + 2-Oxoglutarate <=> 3-(4-Hydroxyphenyl)pyruvate + L-Glutamate (R00734, EC 2.6.1.1, 2.6.1.9). Catalysed by aspartate aminotransferase: A8713_18515; histidinol-phosphate aminotransferase: A8713_06860, A8713_07690, A8713_15475, A8713_16895.

[Further reactions]
* L-Arogenate => L-Phenylalanine. L-Arogenate <=> L-Phenylalanine + H2O + CO2 (R00691, EC 4.2.1.51). Catalysed by prephenate dehydratase: A8713_15375.
* Indoleglycerol phosphate <=> Indole. Indoleglycerol phosphate <=> Indole + D-Glyceraldehyde 3-phosphate (R02340, EC 4.2.1.20). Catalysed by tryptophan synthase alpha chain: A8713_07610; tryptophan synthase beta chain: A8713_07615.
* Indole => L-Tryptophan. L-Serine + Indole <=> L-Tryptophan + H2O (R00674, EC 4.2.1.20). Catalysed by tryptophan synthase alpha chain: A8713_07610; tryptophan synthase beta chain: A8713_07615.

[Compounds on the reference map, across all species]
Phosphoenolpyruvate; L-Tryptophan; L-Phenylalanine; L-Tyrosine; Anthranilate; 5-Phospho-alpha-D-ribose 1-diphosphate; Phenylpyruvate; 3,4-Dihydroxybenzoate; Chorismate; Prephenate; D-Erythrose 4-phosphate; Quinate; D-Fructose 1,6-bisphosphate; L-Aspartate 4-semialdehyde; Indole; Shikimate; 3-Hydroxybenzoate; L-Arogenate; 3-Dehydroquinate; D-Fructose 1-phosphate; 3-(4-Hydroxyphenyl)pyruvate; 5-O-(1-Carboxyvinyl)-3-phosphoshikimate; 1-(2-Carboxyphenylamino)-1-deoxy-D-ribulose 5-phosphate; 3-Dehydroshikimate; Shikimate 3-phosphate; Indoleglycerol phosphate; N-(5-Phospho-D-ribosyl)anthranilate; 2-Dehydro-3-deoxy-D-arabino-heptonate 7-phosphate; 6-Deoxy-5-ketofructose 1-phosphate; 2-Amino-3,7-dideoxy-D-threo-hept-6-ulosonic acid; L-Homophenylalanine; 2-Oxo-4-phenylbutyric acid; 2-Benzylmalic acid; 3-Benzylmalic acid; (4R,5R)-4,5-Dihydroxycyclohexa-1(6),2-diene-1-carboxylate

[Related pathways]
* Glycolysis / Gluconeogenesis; Pentose phosphate pathway; Ubiquinone and other terpenoid-quinone biosynthesis; Tyrosine metabolism; Phenylalanine metabolism; Benzoate degradation; Tryptophan metabolism; Carbon fixation by Calvin cycle; Folate biosynthesis; Biosynthesis of siderophore group nonribosomal peptides; Biosynthesis of enediyne antibiotics
